One subsystem of m9-EX_T4hcinnm_e:2.02-EX_fer_e:1.4505Context_Model (extrevaro/e-merlin), a genome-scale metabolic model of Pseudomonas putida KT2440: 87 reactions and 20 genes.
The model file names no subsystems; reactions are grouped by the subsystem or pathway that their identifiers have in BiGG, VMH, KEGG or MetaCyc, so a group may be only a fragment of its pathway.

reaction | equation | compartment | EC | gene rule | PMID
Glycerophosphodiester phosphodiesterase (Glycerophosphoethanolamine) | Sn-Glycero-3-phosphoethanolamine + H2O -> Ethanolamine + Glycerol 3-phosphate + H+ | cytosol | 3.1.4.2, 3.1.4.46 | PP_2152 | -
Acyl-phosphate:glycerol-3-phosphate acyltransferase (C12:0) | Dodecanoly-phosphate (n-C12:0) + Glycerol 3-phosphate -> 1-dodecanoyl-sn-glycerol 3-phosphate + H+ + Phosphate | cytosol | - | PP_0391 | -
Acyl-phosphate:glycerol-3-phosphate acyltransferase (C14:0) | Glycerol 3-phosphate + Tetradecanoyl-phosphate (n-C14:0) -> 1-tetradecanoyl-sn-glycerol 3-phosphate + H+ + Phosphate | cytosol | - | PP_0391 | -
1-tetradecanoyl-sn-glycerol 3-phosphate O-acyltransferase (n-C14:0) | 1-tetradecanoyl-sn-glycerol 3-phosphate + Myristoyl-ACP (n-C14:0ACP) -> Acyl carrier protein + 1,2-ditetradecanoyl-sn-glycerol 3-phosphate | cytosol | 2.3.1.51 | PP_0058 or PP_1844 | -
CDP-diacylglycerol synthetase (n-C14:0) | CTP C9H12N3O14P3 + H+ + 1,2-ditetradecanoyl-sn-glycerol 3-phosphate -> CDP-1,2-ditetradecanoylglycerol + Diphosphate | cytosol | 2.7.7.41 | PP_1596 | -
Phosphatidylglycerol synthase (n-C14:0) | CDP-1,2-ditetradecanoylglycerol + Glycerol 3-phosphate -> CMP C9H12N3O8P + H+ + Phosphatidylglycerophosphate (ditetradecanoyl, n-C14:0) | cytosol | - | PP_4097 | -
Phosphatidylglycerol phosphate phosphatase (n-C14:0) | H2O + Phosphatidylglycerophosphate (ditetradecanoyl, n-C14:0) -> Phosphatidylglycerol (ditetradecanoyl, n-C14:0) + Phosphate | cytosol | - | PP_0520 | -
Phosphatidylserine syntase (n-C14:0) | CDP-1,2-ditetradecanoylglycerol + L-Serine -> CMP C9H12N3O8P + H+ + Phosphatidylserine (ditetradecanoyl, n-C14:0) | cytosol | - | PP_3664 or PP_4677 | -
Phosphatidylserine decarboxylase (n-C14:0) | H+ + Phosphatidylserine (ditetradecanoyl, n-C14:0) -> CO2 + Phosphatidylethanolamine (ditetradecanoyl, n-C14:0) | cytosol | - | PP_4908 | -
Acyl-phosphate:glycerol-3-phosphate acyltransferase (C14:1) | Glycerol 3-phosphate + Tetradecanoyl-phosphate (n-C14:1) -> 1-tetradec-7-enoyl-sn-glycerol 3-phosphate + H+ + Phosphate | cytosol | - | PP_0391 | -
Acyl-phosphate:glycerol-3-phosphate acyltransferase (C16:0) | Glycerol 3-phosphate + Hexadecanoyl-phosphate (n-C16:0) -> 1-hexadecanoyl-sn-glycerol 3-phosphate + H+ + Phosphate | cytosol | - | PP_0391 | -
1-hexadecanoyl-sn-glycerol 3-phosphate O-acyltransferase (n-C16:0) | 1-hexadecanoyl-sn-glycerol 3-phosphate + Palmitoyl-ACP (n-C16:0ACP) -> Acyl carrier protein + 1,2-dihexadecanoyl-sn-glycerol 3-phosphate | cytosol | 2.3.1.51 | PP_0058 or PP_1844 | -
CDP-diacylglycerol synthetase (n-C16:0) | CTP C9H12N3O14P3 + H+ + 1,2-dihexadecanoyl-sn-glycerol 3-phosphate -> CDP-1,2-dihexadecanoylglycerol + Diphosphate | cytosol | 2.7.7.41 | PP_1596 | -
Phosphatidylglycerol synthase (n-C16:0) | CDP-1,2-dihexadecanoylglycerol + Glycerol 3-phosphate -> CMP C9H12N3O8P + H+ + Phosphatidylglycerophosphate (dihexadecanoyl, n-C16:0) | cytosol | 2.7.8.5 | PP_4097 | -
Phosphatidylglycerol phosphate phosphatase (n-C16:0) | H2O + Phosphatidylglycerophosphate (dihexadecanoyl, n-C16:0) -> Phosphatidylglycerol (dihexadecanoyl, n-C16:0) + Phosphate | cytosol | 3.1.3.27 | PP_0520 | -
Phosphatidylserine syntase (n-C16:0) | CDP-1,2-dihexadecanoylglycerol + L-Serine -> CMP C9H12N3O8P + H+ + Phosphatidylserine (dihexadecanoyl, n-C16:0) | cytosol | 2.7.8.8 | PP_3664 or PP_4677 | -
Phosphatidylserine decarboxylase (n-C16:0) | H+ + Phosphatidylserine (dihexadecanoyl, n-C16:0) -> CO2 + Phosphatidylethanolamine (dihexadecanoyl, n-C16:0) | cytosol | 4.1.1.65 | PP_4908 | -
Acyl-phosphate:glycerol-3-phosphate acyltransferase (C16:1) | Glycerol 3-phosphate + Hexadecanoyl-phosphate (n-C16:1) -> 1-hexadec-9-enoyl-sn-glycerol 3-phosphate + H+ + Phosphate | cytosol | - | PP_0391 | -
1-hexadec-7-enoyl-sn-glycerol 3-phosphate O-acyltransferase (n-C16:1) | 1-hexadec-9-enoyl-sn-glycerol 3-phosphate + Cis-hexadec-9-enoyl-[acyl-carrier protein] (n-C16:1) -> Acyl carrier protein + 1,2-dihexadec-9-enoyl-sn-glycerol 3-phosphate | cytosol | 2.3.1.51 | PP_0058 or PP_1844 | -
CDP-diacylglycerol synthetase (n-C16:1) | CTP C9H12N3O14P3 + H+ + 1,2-dihexadec-9-enoyl-sn-glycerol 3-phosphate -> CDP-1,2-dihexadec-9-enoylglycerol + Diphosphate | cytosol | 2.7.7.41 | PP_1596 | -
Phosphatidylglycerol synthase (n-C16:1) | CDP-1,2-dihexadec-9-enoylglycerol + Glycerol 3-phosphate -> CMP C9H12N3O8P + H+ + Phosphatidylglycerophosphate (dihexadec-9-enoyl, n-C16:1) | cytosol | 2.7.8.5 | PP_4097 | -
Phosphatidylglycerol phosphate phosphatase (n-C16:1) | H2O + Phosphatidylglycerophosphate (dihexadec-9-enoyl, n-C16:1) -> Phosphatidylglycerol (dihexadec-9-enoyl, n-C16:1) + Phosphate | cytosol | 3.1.3.27 | PP_0520 | -
Cyclopropane fatty acid synthase (Phosphatidylglycerol, n-C16:0) | 2 S-Adenosyl-L-methionine + Phosphatidylglycerol (dihexadec-9-enoyl, n-C16:1) -> 2 S-Adenosyl-L-homocysteine + Cyclopropane phosphatidylglycerol (dihexadec-9,10-cyclo-anoyl, n-C16:0 cyclo) + 2 H+ | cytosol | 2.1.1.79 | PP_2734 or PP_5365 | -
Phosphatidylserine syntase (n-C16:1) | CDP-1,2-dihexadec-9-enoylglycerol + L-Serine -> CMP C9H12N3O8P + H+ + Phosphatidylserine (dihexadec-9-enoyl, n-C16:1) | cytosol | 2.7.8.8 | PP_3664 or PP_4677 | -
Phosphatidylserine decarboxylase (n-C16:1) | H+ + Phosphatidylserine (dihexadec-9-enoyl, n-C16:1) -> CO2 + Phosphatidylethanolamine (dihexadec-9enoyl, n-C16:1) | cytosol | 4.1.1.65 | PP_4908 | -
Cyclopropane fatty acid synthase (Phosphatidylethanolamine, n-C16:0) | 2 S-Adenosyl-L-methionine + Phosphatidylethanolamine (dihexadec-9enoyl, n-C16:1) -> 2 S-Adenosyl-L-homocysteine + Cyclopropane phosphatidylethanolamine (dihexadec-9,10-cyclo-anoyl, n-C16:0 cyclo) + 2 H+ | cytosol | 2.1.1.79 | PP_2734 or PP_5365 | -
Acyl-phosphate:glycerol-3-phosphate acyltransferase (C18:0) | Glycerol 3-phosphate + Octadecanoyl-phosphate (n-C18:0) -> 1-octadecanoyl-sn-glycerol 3-phosphate + H+ + Phosphate | cytosol | - | PP_0391 | -
1-octadecanoyl-sn-glycerol 3-phosphate O-acyltransferase (n-C18:0) | 1-octadecanoyl-sn-glycerol 3-phosphate + Octadecanoyl-ACP (n-C18:0ACP) -> Acyl carrier protein + 1,2-dioctadecanoyl-sn-glycerol 3-phosphate | cytosol | 2.3.1.51 | PP_0058 or PP_1844 | -
CDP-diacylglycerol synthetase (n-C18:0) | CTP C9H12N3O14P3 + H+ + 1,2-dioctadecanoyl-sn-glycerol 3-phosphate -> CDP-1,2-dioctadecanoylglycerol + Diphosphate | cytosol | 2.7.7.41 | PP_1596 | -
Phosphatidylglycerol synthase (n-C18:0) | CDP-1,2-dioctadecanoylglycerol + Glycerol 3-phosphate -> CMP C9H12N3O8P + H+ + Phosphatidylglycerophosphate (dioctadecanoyl, n-C18:0) | cytosol | 2.7.8.5 | PP_4097 | -
Phosphatidylglycerol phosphate phosphatase (n-C18:0) | H2O + Phosphatidylglycerophosphate (dioctadecanoyl, n-C18:0) -> Phosphatidylglycerol (dioctadecanoyl, n-C18:0) + Phosphate | cytosol | 3.1.3.27 | PP_0520 | -
Phosphatidylserine syntase (n-C18:0) | CDP-1,2-dioctadecanoylglycerol + L-Serine -> CMP C9H12N3O8P + H+ + Phosphatidylserine (dioctadecanoyl, n-C18:0) | cytosol | 2.7.8.8 | PP_3664 or PP_4677 | -
Phosphatidylserine decarboxylase (n-C18:0) | H+ + Phosphatidylserine (dioctadecanoyl, n-C18:0) -> CO2 + Phosphatidylethanolamine (dioctadecanoyl, n-C18:0) | cytosol | 4.1.1.65 | PP_4908 | -
Acyl-phosphate:glycerol-3-phosphate acyltransferase (C18:1) | Glycerol 3-phosphate + Octadecanoyl-phosphate (n-C18:1) -> 1-octadec-11-enoyl-sn-glycerol 3-phosphate + H+ + Phosphate | cytosol | - | PP_0391 | -
1-octadec-7-enoyl-sn-glycerol 3-phosphate O-acyltransferase (n-C18:1) | 1-octadec-11-enoyl-sn-glycerol 3-phosphate + Cis-octadec-11-enoyl-[acyl-carrier protein] (n-C18:1) -> Acyl carrier protein + 1,2-dioctadec-11-enoyl-sn-glycerol 3-phosphate | cytosol | 2.3.1.51 | PP_0058 or PP_1844 | -
CDP-diacylglycerol synthetase (n-C18:1) | CTP C9H12N3O14P3 + H+ + 1,2-dioctadec-11-enoyl-sn-glycerol 3-phosphate -> CDP-1,2-dioctadec-11-enoylglycerol + Diphosphate | cytosol | 2.7.7.41 | PP_1596 | -
Phosphatidylglycerol synthase (n-C18:1) | CDP-1,2-dioctadec-11-enoylglycerol + Glycerol 3-phosphate -> CMP C9H12N3O8P + H+ + Phosphatidylglycerophosphate (dioctadec-11-enoyl, n-C18:1) | cytosol | 2.7.8.5 | PP_4097 | -
Phosphatidylglycerol phosphate phosphatase (n-C18:1) | H2O + Phosphatidylglycerophosphate (dioctadec-11-enoyl, n-C18:1) -> Phosphatidylglycerol (dioctadec-11-enoyl, n-C18:1) + Phosphate | cytosol | 3.1.3.27 | PP_0520 | -
Cyclopropane fatty acid synthase (Phosphatidylglycerol, n-C18:0) | 2 S-Adenosyl-L-methionine + Phosphatidylglycerol (dioctadec-11-enoyl, n-C18:1) -> 2 S-Adenosyl-L-homocysteine + Cyclopropane phosphatidylglycerol (dioctadec-11,12-cyclo-anoyl, n-C18:0 cyclo) + 2 H+ | cytosol | 2.1.1.79 | PP_2734 | -
Phosphatidylserine syntase (n-C18:1) | CDP-1,2-dioctadec-11-enoylglycerol + L-Serine -> CMP C9H12N3O8P + H+ + Phosphatidylserine (dioctadec-11-enoyl, n-C18:1) | cytosol | 2.7.8.8 | PP_3664 or PP_4677 | -
Phosphatidylserine decarboxylase (n-C18:1) | H+ + Phosphatidylserine (dioctadec-11-enoyl, n-C18:1) -> CO2 + Phosphatidylethanolamine (dioctadec-11-enoyl, n-C18:1) | cytosol | 4.1.1.65 | PP_4908 | -
Cyclopropane fatty acid synthase (Phosphatidylethanolamine, n-C18:0) | 2 S-Adenosyl-L-methionine + Phosphatidylethanolamine (dioctadec-11-enoyl, n-C18:1) -> 2 S-Adenosyl-L-homocysteine + Cyclopropane phosphatidylethanolamine (dioctadec-11,12-cyclo-anoyl, n-C18:0 cyclo) + 2 H+ | cytosol | 2.1.1.79 | PP_2734 | -
Glycerol-3-phosphate acyltransferase (C12:0) | Dodecanoyl-ACP (n-C12:0ACP) + Glycerol 3-phosphate -> 1-dodecanoyl-sn-glycerol 3-phosphate + Acyl carrier protein | cytosol | 2.3.1.15 | PP_1520 | -
Glycerol-3-phosphate acyltransferase (C14:0) | Glycerol 3-phosphate + Myristoyl-ACP (n-C14:0ACP) -> 1-tetradecanoyl-sn-glycerol 3-phosphate + Acyl carrier protein | cytosol | 2.3.1.15 | PP_1520 | -
Glycerol-3-phosphate acyltransferase (C14:1) | Glycerol 3-phosphate + Cis-tetradec-7-enoyl-[acyl-carrier protein] (n-C14:1) -> 1-tetradec-7-enoyl-sn-glycerol 3-phosphate + Acyl carrier protein | cytosol | 2.3.1.15 | PP_1520 | -
Glycerol-3-phosphate acyltransferase (C16:0) | Glycerol 3-phosphate + Palmitoyl-ACP (n-C16:0ACP) -> 1-hexadecanoyl-sn-glycerol 3-phosphate + Acyl carrier protein | cytosol | 2.3.1.15 | PP_1520 | -
Glycerol-3-phosphate acyltransferase (C16:1) | Glycerol 3-phosphate + Cis-hexadec-9-enoyl-[acyl-carrier protein] (n-C16:1) -> 1-hexadec-9-enoyl-sn-glycerol 3-phosphate + Acyl carrier protein | cytosol | 2.3.1.15 | PP_1520 | -
Glycerol-3-phosphate acyltransferase (C18:0) | Glycerol 3-phosphate + Octadecanoyl-ACP (n-C18:0ACP) -> 1-octadecanoyl-sn-glycerol 3-phosphate + Acyl carrier protein | cytosol | 2.3.1.15 | PP_1520 | -
Glycerol-3-phosphate acyltransferase (C18:1) | Glycerol 3-phosphate + Cis-octadec-11-enoyl-[acyl-carrier protein] (n-C18:1) -> 1-octadec-11-enoyl-sn-glycerol 3-phosphate + Acyl carrier protein | cytosol | 2.3.1.15 | PP_1520 | -
Phosphatidylglycerol synthase (n-C12:0) | CDP-1,2-didodecanoylglycerol + Glycerol 3-phosphate -> CMP C9H12N3O8P + H+ + Phosphatidylglycerophosphate (didodecanoyl, n-C12:0) | cytosol | 2.7.8.5 | PP_4097 | -
Phosphatidylglycerol phosphate phosphatase (n-C14:0) | H2O + Phosphatidylglycerophosphate (didodecanoyl, n-C12:0) -> Phosphatidylglycerol (didodecanoyl, n-C12:0) + Phosphate | cytosol | 3.1.3.27 | PP_0520 | -
Phosphatidylglycerol synthase (n-C14:1) | CDP-1,2-ditetradec-7-enoylglycerol + Glycerol 3-phosphate -> CMP C9H12N3O8P + H+ + Phosphatidylglycerophosphate (ditetradec-7-enoyl, n-C14:1) | cytosol | - | PP_4097 | -
Phosphatidylglycerol phosphate phosphatase (n-C14:1) | H2O + Phosphatidylglycerophosphate (ditetradec-7-enoyl, n-C14:1) -> Phosphatidylglycerol (ditetradec-7-enoyl, n-C14:1) + Phosphate | cytosol | - | PP_0520 | -
Glycerophosphodiester phosphodiesterase (Glycerophosphoglycerol) | Glycerophosphoglycerol + H2O -> Glycerol 3-phosphate + Glycerol + H+ | cytosol | 3.1.4.46 | PP_2152 | -
Lysophospholipase L1 (2-acylglycerophosphoethanolamine, n-C16:0) (periplasm) | 1-Acyl-sn-glycero-3-phosphoethanolamine (n-C16:0) + H2O -> Sn-Glycero-3-phosphoethanolamine + H+ + Hexadecanoate (n-C16:0) | periplasm | - | PP_2318 | -
Lysophospholipase L1 (2-acylglycerophosphoethanolamine, n-C16:1) (periplasm) | 1-Acyl-sn-glycero-3-phosphoethanolamine (n-C16:1) + H2O -> Sn-Glycero-3-phosphoethanolamine + H+ + Hexadecenoate (n-C16:1) | periplasm | - | PP_2318 | -
Lysophospholipase L1 (2-acylglycerophosphoethanolamine, n-C18:0) (periplasm) | 1-Acyl-sn-glycero-3-phosphoethanolamine (n-C18:0) + H2O -> Sn-Glycero-3-phosphoethanolamine + H+ + Octadecanoate (n-C18:0) | periplasm | - | PP_2318 | -
Lysophospholipase L1  2 acylglycerophosphoethanolamine  n C181   periplasm | 1-Acyl-sn-glycero-3-phosphoethanolamine (n-C18:1) + H2O -> Sn-Glycero-3-phosphoethanolamine + H+ + Vaccenic acid | periplasm | - | PP_2318 | -
Lysophospholipase L1 (2-acylglycerophosphoglycerol, n-C16:0) (periplasm) | 1-Acyl-sn-glycero-3-phosphoglycerol (n-C16:0) + H2O -> Glycerophosphoglycerol + H+ + Hexadecanoate (n-C16:0) | periplasm | - | PP_2318 | -
Lysophospholipase L1 (2-acylglycerophosphoglycerol, n-C16:1) (periplasm) | 1-Acyl-sn-glycero-3-phosphoglycerol (n-C16:1) + H2O -> Glycerophosphoglycerol + H+ + Hexadecenoate (n-C16:1) | periplasm | - | PP_2318 | -
Lysophospholipase L1 (2-acylglycerophosphoglycerol, n-C18:0) (periplasm) | 1-Acyl-sn-glycero-3-phosphoglycerol (n-C18:0) + H2O -> Glycerophosphoglycerol + H+ + Octadecanoate (n-C18:0) | periplasm | - | PP_2318 | -
Lysophospholipase L1  2 acylglycerophosphoglycerol  n C181   periplasm | 1-Acyl-sn-glycero-3-phosphoglycerol (n-C18:1) + H2O -> Glycerophosphoglycerol + H+ + Vaccenic acid | periplasm | - | PP_2318 | -
Phosphatidylglycerol phosphate phosphatase (periplasm, n-C14:0) | H2O + Phosphatidylglycerophosphate (didodecanoyl, n-C12:0) -> Phosphatidylglycerol (didodecanoyl, n-C12:0) + Phosphate | periplasm | 3.1.3.27 | PP_0520 | -
Cardiolipin synthase (periplasmic, n-C12:0) | 2 Phosphatidylglycerol (didodecanoyl, n-C12:0) <-> Cardiolipin (tetradodecanoyl, n-C12:0) + Glycerol | periplasm | - | PP_3264 or PP_5364 | -
Cardiolipin synthase (periplasmic, n-C14:0) | 2 Phosphatidylglycerol (ditetradecanoyl, n-C14:0) <-> Cardiolipin (tetratetradecanoyl, n-C14:0) + Glycerol | periplasm | - | PP_3264 or PP_5364 | -
Cardiolipin synthase (periplasmic, n-C14:1) | 2 Phosphatidylglycerol (ditetradec-7-enoyl, n-C14:1) <-> Cardiolipin (tetratetradec-7-enoyl, n-C14:1) + Glycerol | periplasm | - | PP_3264 or PP_5364 | -
Cardiolipin synthase (periplasmic, n-C16:0) | 2 Phosphatidylglycerol (dihexadecanoyl, n-C16:0) <-> Cardiolipin (tetrahexadecanoyl, n-C16:0) + Glycerol | periplasm | - | PP_3264 or PP_5364 | -
Cardiolipin synthase (periplasmic, n-C16:1) | 2 Phosphatidylglycerol (dihexadec-9-enoyl, n-C16:1) <-> Cardiolipin (tetrahexadec-9-enoyl, n-C16:1) + Glycerol | periplasm | - | PP_3264 or PP_5364 | -
Cardiolipin synthase (periplasmic, n-C18:0) | 2 Phosphatidylglycerol (dioctadecanoyl, n-C18:0) <-> Cardiolipin (tetraoctadecanoyl, n-C18:0) + Glycerol | periplasm | - | PP_3264 or PP_5364 | -
Cardiolipin synthase (periplasmic, n-C18:1) | 2 Phosphatidylglycerol (dioctadec-11-enoyl, n-C18:1) <-> Cardiolipin (tetraoctadec-11-enoyl, n-C18:1) + Glycerol | periplasm | - | PP_3264 or PP_5364 | -
Phosphatidylglycerol phosphate phosphatase (periplasm, n-C14:0) | H2O + Phosphatidylglycerophosphate (ditetradecanoyl, n-C14:0) -> Phosphatidylglycerol (ditetradecanoyl, n-C14:0) + Phosphate | periplasm | - | PP_0520 | -
Phosphatidylglycerol phosphate phosphatase (periplasm, n-C14:1) | H2O + Phosphatidylglycerophosphate (ditetradec-7-enoyl, n-C14:1) -> Phosphatidylglycerol (ditetradec-7-enoyl, n-C14:1) + Phosphate | periplasm | - | PP_0520 | -
Phosphatidylglycerol phosphate phosphatase (periplasm, n-C16:0) | H2O + Phosphatidylglycerophosphate (dihexadecanoyl, n-C16:0) -> Phosphatidylglycerol (dihexadecanoyl, n-C16:0) + Phosphate | periplasm | 3.1.3.27 | PP_0520 | -
Phosphatidylglycerol phosphate phosphatase (periplasm, n-C16:1) | H2O + Phosphatidylglycerophosphate (dihexadec-9-enoyl, n-C16:1) -> Phosphatidylglycerol (dihexadec-9-enoyl, n-C16:1) + Phosphate | periplasm | 3.1.3.27 | PP_0520 | -
Phosphatidylglycerol phosphate phosphatase (periplasm, n-C18:0) | H2O + Phosphatidylglycerophosphate (dioctadecanoyl, n-C18:0) -> Phosphatidylglycerol (dioctadecanoyl, n-C18:0) + Phosphate | periplasm | 3.1.3.27 | PP_0520 | -
Phosphatidylglycerol phosphate phosphatase (periplasm, n-C18:1) | H2O + Phosphatidylglycerophosphate (dioctadec-11-enoyl, n-C18:1) -> Phosphatidylglycerol (dioctadec-11-enoyl, n-C18:1) + Phosphate | periplasm | 3.1.3.27 | PP_0520 | -
Phosphatidylserine syntase (n-C12:0) | CDP-1,2-didodecanoylglycerol + L-Serine -> CMP C9H12N3O8P + H+ + Phosphatidylserine (didodecanoyl, n-C12:0) | cytosol | 2.7.8.8 | PP_3664 or PP_4677 | -
Phosphatidylserine syntase (n-C14:1) | CDP-1,2-ditetradec-7-enoylglycerol + L-Serine -> CMP C9H12N3O8P + H+ + Phosphatidylserine (ditetradec-7-enoyl, n-C14:1) | cytosol | - | PP_3664 or PP_4677 | -
Choline phosphate phosphatase | Choline phosphate C5H13NO4P + H2O -> Choline C5H14NO + Phosphate | cytosol | 3.1.3.75 | PP_5130 | -
Ethanolamine phosphate phosphatase | Ethanolamine phosphate C2H7NO4P + H2O -> Ethanolamine + Phosphate | cytosol | 3.1.3.75 | PP_5130 | -
Diacylglycerol kinase (n-C12:0) | 1,2-Diacyl-sn-glycerol (didodecanoyl, n-C12:0) + ATP C10H12N5O13P3 -> ADP C10H12N5O10P2 + H+ + 1,2-didodecanoyl-sn-glycerol 3-phosphate | cytosol | - | PP_1636 or PP_2973 | -
Diacylglycerol kinase (n-C14:0) | 1,2-Diacyl-sn-glycerol (ditetradecanoyl, n-C14:0) + ATP C10H12N5O13P3 -> ADP C10H12N5O10P2 + H+ + 1,2-ditetradecanoyl-sn-glycerol 3-phosphate | cytosol | - | PP_1636 or PP_2973 | -
Diacylglycerol kinase (n-C14:1) | 1,2-Diacyl-sn-glycerol (ditetradec-7-enoyl, n-C14:1) + ATP C10H12N5O13P3 -> ADP C10H12N5O10P2 + H+ + 1,2-ditetradec-7-enoyl-sn-glycerol 3-phosphate | cytosol | - | PP_1636 or PP_2973 | -
Diacylglycerol kinase (n-C16:0) | 1,2-Diacyl-sn-glycerol (dihexadecanoyl, n-C16:0) + ATP C10H12N5O13P3 -> ADP C10H12N5O10P2 + H+ + 1,2-dihexadecanoyl-sn-glycerol 3-phosphate | cytosol | 2.7.1.107 | PP_1636 or PP_2125 or PP_2973 | -
Diacylglycerol kinase (n-C16:1) | 1,2-Diacyl-sn-glycerol (dihexadec-9-enoyl, n-C16:1) + ATP C10H12N5O13P3 -> ADP C10H12N5O10P2 + H+ + 1,2-dihexadec-9-enoyl-sn-glycerol 3-phosphate | cytosol | - | PP_1636 or PP_2973 | -
Diacylglycerol kinase (n-C18:0) | 1,2-Diacyl-sn-glycerol (dioctadecanoyl, n-C18:0) + ATP C10H12N5O13P3 -> ADP C10H12N5O10P2 + H+ + 1,2-dioctadecanoyl-sn-glycerol 3-phosphate | cytosol | - | PP_1636 or PP_2973 | -
Diacylglycerol kinase (n-C18:1) | 1,2-Diacyl-sn-glycerol (dioctadec-11-enoyl, n-C18:1) + ATP C10H12N5O13P3 -> ADP C10H12N5O10P2 + H+ + 1,2-dioctadec-11-enoyl-sn-glycerol 3-phosphate | cytosol | - | PP_1636 or PP_2973 | -

Genes: PP_0391, PP_2734, PP_5365, PP_1520, PP_2152, PP_2318, PP_0520, PP_4097, PP_4908, PP_3664, PP_4677, PP_5130, PP_0058, PP_1844, PP_3264, PP_5364, PP_1636, PP_2973, PP_2125, PP_1596

Subsystem: Glycerophospholipid metabolism